One subsystem of AGORA2 Escherichia coli KTE75, a genome-scale metabolic model of Escherichia coli KTE75, version 2.01: 23 reactions and 20 genes.

1. Carbamoyl-Phosphate Synthase (Glutamine-Hydrolysing), EC 6.3.5.5
   2 ATP + L-glutamine + H2O + Bicarbonate -> 2 ADP + Carbamoyl phosphate + L-glutamate + 2 H+ + phosphate  (cytosol)
   Genes: 1182682.3.273_4.peg or 1182682.3.274_1.peg
   Rhea 18636; KEGG R00575; MetaNetX MNXR96485

2. aspartate carbamoyltransferase, EC 2.1.3.2
   L-aspartate + Carbamoyl phosphate -> N-Carbamoyl-L-aspartate + H+ + phosphate  (cytosol)
   Genes: 1182682.3.45_5.peg
   Rhea 20016; KEGG R01397; MetaNetX MNXR96080

3. Dihydroorotase, EC 3.5.2.3
   (S)-dihydroorotate + H2O <-> N-Carbamoyl-L-aspartate + H+  (cytosol)
   Genes: 1182682.3.1485_6.peg
   Rhea 24299; KEGG R01993; MetaNetX MNXR97428

4. CTP Synthase (Glutamine), EC 6.3.4.2
   ATP + L-glutamine + H2O + UTP -> ADP + CTP + L-glutamate + 2 H+ + phosphate  (cytosol)
   Genes: 1182682.3.3514_19.peg
   Rhea 26429; KEGG R00573; MetaNetX MNXR96945

5. dihydoorotic acid dehydrogenase (quinone8), EC 1.3.5.2
   (S)-dihydroorotate + Ubiquinone-8 -> Orotate + Ubiquinol-8  (cytosol)
   Genes: 1182682.3.1290_7.peg
   MetaNetX MNXR68704

6. Orotidine-5-phosphate pyrophosphate phosphoribosyltransferase, EC 2.4.2.10
   Orotate + 5-Phospho-alpha-D-ribose 1-diphosphate -> Orotidine 5-phosphate + Diphosphate  (cytosol)
   Genes: 1182682.3.4527_13.peg
   MetaNetX MNXR69599

7. Orotidine-5-Phosphate Decarboxylase, EC 4.1.1.23
   H+ + Orotidine 5-phosphate -> CO2 + UMP  (cytosol)
   Genes: 1182682.3.1702_14.peg
   Rhea 11599; KEGG R00965; MetaNetX MNXR102190

8. dihydroorotic acid (menaquinone-8), EC 1.3.5.2
   (S)-dihydroorotate + Menaquinone 8 -> Menaquinol 8 + Orotate  (cytosol)
   Genes: 1182682.3.1290_7.peg
   MetaNetX MNXR26702

9. Uridine Kinase (ATP:Uridine), EC 2.7.1.213, 2.7.1.48
   ATP + Uridine -> ADP + H+ + UMP  (cytosol)
   Genes: A1UM_RS00720 or WP_001295424.1 or (WP_000808354.1 or A1UM_RS18325)
   KEGG R00964; MetaNetX MNXR105162

10. cytidine kinase (dCTP:Cytidine), EC 2.7.1.48
   Cytidine + dCTP -> CMP + dCDP + H+  (cytosol)
   Genes: A1UM_RS00720 or (WP_000808354.1 or A1UM_RS18325)
   MetaNetX MNXR73903

11. cytidine kinase (dUTP:Cytidine), EC 2.7.1.48
   Cytidine + dUTP -> CMP + dUDP + H+  (cytosol)
   Genes: A1UM_RS00720 or (A1UM_RS18325 or WP_000808354.1)
   MetaNetX MNXR73904

12. cytidine kinase (dATP:Cytidine), EC 2.7.1.48
   Cytidine + dATP -> CMP + dADP + H+  (cytosol)
   Genes: A1UM_RS00720 or (A1UM_RS18325 or WP_000808354.1)
   MetaNetX MNXR59265

13. cytidine kinase (dGTP:Cytidine), EC 2.7.1.48
   Cytidine + dGTP -> CMP + dGDP + H+  (cytosol)
   Genes: A1UM_RS00720 or (WP_000808354.1 or A1UM_RS18325)
   MetaNetX MNXR73843

14. cytidine kinase (dTTP:Cytidine), EC 2.7.1.48
   Cytidine + dTTP -> CMP + dTDP + H+  (cytosol)
   Genes: A1UM_RS00720 or (A1UM_RS18325 or WP_000808354.1)
   MetaNetX MNXR73844

15. uridine kinase (GTP:Uridine), EC 2.7.1.48
   GTP + Uridine -> GDP + H+ + UMP  (cytosol)
   Genes: A1UM_RS00720 or WP_001295424.1 or (A1UM_RS18325 or WP_000808354.1)
   KEGG R00968; MetaNetX MNXR105163

16. uridine kinase (ITP:Uridine), EC 2.7.1.48
   ITP(3-) + Uridine -> H+ + IDP(3-) + UMP  (cytosol)
   Genes: A1UM_RS00720 or WP_001295424.1 or (WP_000808354.1 or A1UM_RS18325)
   KEGG R00970; MetaNetX MNXR105164

17. uridine kinase (UTP:Uridine), EC 2.7.1.48
   Uridine + UTP -> H+ + UDP + UMP  (cytosol)
   Genes: A1UM_RS00720 or (A1UM_RS18325 or WP_000808354.1)
   MetaNetX MNXR73712

18. uridine kinase (dCTP:Uridine), EC 2.7.1.48
   dCTP + Uridine -> dCDP + H+ + UMP  (cytosol)
   Genes: A1UM_RS00720 or (WP_000808354.1 or A1UM_RS18325)
   MetaNetX MNXR73895

19. uridine kinase (dUTP:Uridine), EC 2.7.1.48
   dUTP + Uridine -> dUDP + H+ + UMP  (cytosol)
   Genes: A1UM_RS00720 or (A1UM_RS18325 or WP_000808354.1)
   MetaNetX MNXR73896

20. uridine kinase (dATP:Uridine), EC 2.7.1.48
   dATP + Uridine -> dADP + H+ + UMP  (cytosol)
   Genes: A1UM_RS00720 or (A1UM_RS18325 or WP_000808354.1)
   MetaNetX MNXR59266

21. uridine kinase (dGTP:Uridine), EC 2.7.1.48
   dGTP + Uridine -> dGDP + H+ + UMP  (cytosol)
   Genes: A1UM_RS00720 or (WP_000808354.1 or A1UM_RS18325)
   MetaNetX MNXR73814

22. uridine kinase (dTTP:Uridine), EC 2.7.1.48
   dTTP + Uridine -> dTDP + H+ + UMP  (cytosol)
   Genes: A1UM_RS00720 or (WP_000808354.1 or A1UM_RS18325)
   MetaNetX MNXR73845

23. yUMP synthetase, EC 4.2.1.70
   alpha-D-Ribose 5-phosphate + uracil <-> H2O + Pseudouridine 5-phosphate  (cytosol)
   Genes: (A1UM_RS20995 and A1UM_RS16140) or (A1UM_RS05670 and A1UM_RS25300 and A1UM_RS21780 and A1UM_RS04875 and A1UM_RS19180 and A1UM_RS05425)
   MetaNetX MNXR70083

Subsystem: Pyrimidine synthesis